39488.252 (emmamglass/ProbioticsAndWomensHealth): Tryptophan metabolism
Organism: Anaerobutyricum hallii
4 reactions and 4 genes.
The model file names no subsystems; reactions are grouped by the subsystem or pathway that their identifiers have in BiGG, VMH, KEGG or MetaCyc, so a group may be only a fragment of its pathway.
Identifiers like lagg:B0E33_10030 are KEGG genes, often of other species, which seem to stand in for this genome's matching genes.

1. Indole Acetamide Hydrolase, EC 3.5.1.4
   Indole-3-acetamide + H2O → Indoleacetate + NH3  (cytosol)
   Genes: lagg:B0E33_10030

2. Hydorogen-peroxide:hydrogen-peroxide oxidoreductase, EC 1.11.1.21, 1.11.1.6
   2 3-Hydroxyanthranilate + 4 O2 → 2 O2- + Cinnavalininate + 2 H2O2 + 2 H+  (cytosol)
   Genes: rsa:RSal33209_0845

3. 2-Amino-3-carboxymuconate semialdehyde carboxy-lyase, EC 4.1.1.45
   2-Amino-3-carboxymuconate semialdehyde + H+ → 2-Aminomuconate semialdehyde + CO2  (cytosol)
   Genes: sula:BFU36_13200

4. Acetyl-CoA:aralkylamine N-acetyltransferase, EC 2.3.1.87
   Serotonin + Acetyl-CoA → N-Acetylserotonin + CoA + H+  (cytosol)
   Genes: vbc:C5Q97_12290

Genes: lagg:B0E33_10030, rsa:RSal33209_0845, sula:BFU36_13200, vbc:C5Q97_12290